all_models_refined (auz107/DS_Lab): O-Glycan biosynthesis
Organism: Chlamydomonas reinhardtii
23 reactions and 10 genes.

1. UDP-galactose:hydroxyproline 1,4-alpha-D-galactosyltransferase
   trans-4-Hydroxy-L-proline (protein-linked) + UDP-galactose -> Hyp(4-a1)Gal + UDP  (Golgi apparatus)
   Genes: CRv4_Au5.s16.g6387.t1

2. UDP-arabinose:hydroxyproline 1,4-beta-L-arabinosyltransferase
   trans-4-Hydroxy-L-proline (protein-linked) + UDP-L-arabinose -> Hyp(4-b1)Ara + UDP  (Golgi apparatus)

3. UDP-galactose:O-glycan 1,2-alpha-D-galactosyltransferase (4hproaragal)
   Hyp(4-b1)Ara + UDP-galactose -> Hyp(4-b1)Ara(2-a1)Gal + UDP  (Golgi apparatus)
   Genes: CRv4_Au5.s16.g6387.t1

4. UDP-arabinose:O-glycan 1,2-beta-L-arabinosyltransferase (4hproaraara)
   Hyp(4-b1)Ara + UDP-L-arabinose -> Hyp(4-b1)Ara(2-b1)Ara + UDP  (Golgi apparatus)

5. UDP-galactose:O-glycan 1,2-alpha-D-galactosyltransferase (4hproaraaragal)
   Hyp(4-b1)Ara(2-b1)Ara + UDP-galactose -> Hyp(4-b1)Ara(2-b1)Ara(2-a1)Gal + UDP  (Golgi apparatus)
   Genes: CRv4_Au5.s16.g6387.t1

6. UDP-galactose:O-glycan 1,3-alpha-D-galactosyltransferase (4hproara(aragal)gal)
   Hyp(4-b1)Ara(2-b1)Ara(2-a1)Gal + UDP-galactose -> Hyp(4-b1)Ara[(2-b1)Ara(2-a1)Gal](3-a1)Gal + UDP  (Golgi apparatus)
   Genes: CRv4_Au5.s16.g6387.t1

7. UDP-arabinose:O-glycan 1,2-beta-L-arabinosyltransferase (4hproara(aragalara)gal)
   Hyp(4-b1)Ara[(2-b1)Ara(2-a1)Gal](3-a1)Gal + UDP-L-arabinose -> Hyp(4-b1)Ara[(2-b1)Ara(2-a1)Gal(2-b1)Ara](3-a1)Gal + UDP  (Golgi apparatus)

8. UDP-arabinose:O-glycan 1,2-beta-L-arabinosyltransferase (4hproara(aragal)galara)
   Hyp(4-b1)Ara[(2-b1)Ara(2-a1)Gal](3-a1)Gal + UDP-L-arabinose -> Hyp(4-b1)Ara[(2-b1)Ara(2-a1)Gal](3-a1)Gal(2-b1)Ara + UDP  (Golgi apparatus)

9. UDP-galactose:O-glycan 1,3-alpha-D-galactosyltransferase (4hproaraara(gal)gal)
   Hyp(4-b1)Ara(2-b1)Ara(2-a1)Gal + UDP-galactose -> Hyp(4-b1)Ara(2-b1)Ara[(2-a1)Gal](3-a1)Gal + UDP  (Golgi apparatus)
   Genes: CRv4_Au5.s16.g6387.t1

10. S-Adenosyl-L-methionine:O-galactoglycan 6-methyltransferase (4hproaraara(gal)megal)
   Hyp(4-b1)Ara(2-b1)Ara[(2-a1)Gal](3-a1)Gal + S-Adenosyl-L-methionine -> Hyp(4-b1)Ara(2-b1)Ara[(2-a1)Gal](3-a1)MeGal + S-Adenosyl-L-homocysteine + H+  (Golgi apparatus)

11. UDP-arabinose:O-glycan 1,5-beta-L-arabinosyltransferase (4hproaraaragalara)
   Hyp(4-b1)Ara(2-b1)Ara(2-a1)Gal + UDP-L-arabinose -> Hyp(4-b1)Ara(2-b1)Ara(2-a1)Gal(5-b1)Ara + UDP  (Golgi apparatus)

12. UDP-galactose:O-glycan 1,3-alpha-D-galactosyltransferase (4hproara(aragalara)gal)
   Hyp(4-b1)Ara(2-b1)Ara(2-a1)Gal(5-b1)Ara + UDP-galactose -> Hyp(4-b1)Ara[(2-b1)Ara(2-a1)Gal(2-b1)Ara](3-a1)Gal + UDP  (Golgi apparatus)
   Genes: CRv4_Au5.s16.g6387.t1

13. S-Adenosyl-L-methionine:O-arabinoglycan 3-methyltransferase (4hproaraaragalmeara)
   Hyp(4-b1)Ara(2-b1)Ara(2-a1)Gal(5-b1)Ara + S-Adenosyl-L-methionine -> Hyp(4-b1)Ara(2-b1)Ara(2-a1)Gal(5-b1)MeAra + S-Adenosyl-L-homocysteine + H+  (Golgi apparatus)

14. S-Adenosyl-L-methionine:O-galactoglycan 6-methyltransferase (4hproaraaramegal)
   Hyp(4-b1)Ara(2-b1)Ara(2-a1)Gal + S-Adenosyl-L-methionine -> Hyp(4-b1)Ara(2-b1)Ara(2-a1)MeGal + S-Adenosyl-L-homocysteine + H+  (Golgi apparatus)

15. UDP-galactose:O-glycan 1,3-alpha-D-galactosyltransferase (4hproara(ara)gal)
   Hyp(4-b1)Ara(2-b1)Ara + UDP-galactose -> Hyp(4-b1)Ara[(2-b1)Ara](3-a1)Gal + UDP  (Golgi apparatus)
   Genes: CRv4_Au5.s16.g6387.t1

16. UDP-galactose:O-glycan 1,2-alpha-D-galactosyltransferase (4hproara(aragal)gal)
   Hyp(4-b1)Ara[(2-b1)Ara](3-a1)Gal + UDP-galactose -> Hyp(4-b1)Ara[(2-b1)Ara(2-a1)Gal](3-a1)Gal + UDP  (Golgi apparatus)
   Genes: CRv4_Au5.s16.g6387.t1

17. UDP-arabinose:O-glycan 1,2-beta-L-arabinosyltransferase (4hproara(ara)galara)
   Hyp(4-b1)Ara[(2-b1)Ara](3-a1)Gal + UDP-L-arabinose -> Hyp(4-b1)Ara[(2-b1)Ara](3-a1)Gal(2-b1)Ara + UDP  (Golgi apparatus)

18. UDP-galactose:O-glycan 1,2-alpha-D-galactosyltransferase (4hproara(ara)galaragal)
   Hyp(4-b1)Ara[(2-b1)Ara](3-a1)Gal(2-b1)Ara + UDP-galactose -> Hyp(4-b1)Ara[(2-b1)Ara](3-a1)Gal(2-b1)Ara(2-a1)Gal + UDP  (Golgi apparatus)
   Genes: CRv4_Au5.s16.g6387.t1

19. UDP-galactose:O-glycan 1,2-alpha-D-galactosyltransferase (4hproara(aragal)galara)
   Hyp(4-b1)Ara[(2-b1)Ara](3-a1)Gal(2-b1)Ara + UDP-galactose -> Hyp(4-b1)Ara[(2-b1)Ara(2-a1)Gal](3-a1)Gal(2-b1)Ara + UDP  (Golgi apparatus)
   Genes: CRv4_Au5.s16.g6387.t1

20. UDP-arabinose:O-glycan 1,2-beta-L-arabinosyltransferase (4hproaraaraara)
   Hyp(4-b1)Ara(2-b1)Ara + UDP-L-arabinose -> Hyp(4-b1)Ara(2-b1)Ara(2-b1)Ara + UDP  (Golgi apparatus)

21. UDP-galactose:O-glycan 1,2-alpha-D-galactosyltransferase (4hproaraaraaragal)
   Hyp(4-b1)Ara(2-b1)Ara(2-b1)Ara + UDP-galactose -> Hyp(4-b1)Ara(2-b1)Ara(2-b1)Ara(2-a1)Gal + UDP  (Golgi apparatus)
   Genes: CRv4_Au5.s16.g6387.t1

22. UDP-galactose:O-glycan 1,3-alpha-D-galactosyltransferase (4hproaraara(ara)gal)
   Hyp(4-b1)Ara(2-b1)Ara(2-b1)Ara + UDP-galactose -> Hyp(4-b1)Ara(2-b1)Ara[(2-b1)Ara](3-a1)Gal + UDP  (Golgi apparatus)
   Genes: CRv4_Au5.s16.g6387.t1

23. prolyl 4-hydroxylase, EC 1.14.11, 1.14.11.2
   2-Oxoglutarate + O2 + L-Proline -> trans-4-Hydroxy-L-proline (protein-linked) + CO2 + Succinate  (cytosol)
   Genes: CRv4_Au5.s1.g1265.t1 or CRv4_Au5.s10.g503.t1 or CRv4_Au5.s10.g832.t1 or CRv4_Au5.s11.g2702.t1 or CRv4_Au5.s2.g8491.t1 or CRv4_Au5.s3.g10359.t2 or CRv4_Au5.s3.g11339.t1 or CRv4_Au5.s5.g12237.t1 or CRv4_Au5.s8.g14848.t1